# Cardiolipin Biosynthesis CL(20:5(5Z,8Z,11Z,14Z,17Z)/18:0/20:2(11Z,14Z)/22:5(4Z,7Z,10Z,13Z,16Z)) (SMP0695135)

Organism: Rattus norvegicus
Category: Metabolite Pathway / Metabolic

## Description
Cardiolipin (CL) is an important component of the inner mitochondrial membrane where it constitutes about 20% of the total lipid composition. It is essential for the optimal function of numerous enzymes that are involved in mitochondrial energy metabolism (Wikipedia). Cardiolipin biosynthesis occurs mainly in the mitochondria, but there also exists an alternative synthesis route for CDP-diacylglycerol that takes place in the endoplasmic reticulum. This second route may supplement this pathway. All membrane-localized enzymes are coloured dark green in the image. First, dihydroxyacetone phosphate (or glycerone phosphate) from glycolysis is used by the cytosolic enzyme glycerol-3-phosphate dehydrogenase [NAD(+)] to synthesize sn-glycerol 3-phosphate. Second, the mitochondrial outer membrane enzyme glycerol-3-phosphate acyltransferase esterifies an acyl-group to the sn-1 position of sn-glycerol 3-phosphate to form 1-acyl-sn-glycerol 3-phosphate (lysophosphatidic acid or LPA). Third, the enzyme 1-acyl-sn-glycerol-3-phosphate acyltransferase converts LPA into phosphatidic acid (PA or 1,2-diacyl-sn-glycerol 3-phosphate) by esterifying an acyl-group to the sn-2 position of the glycerol backbone. PA is then transferred to the inner mitochondrial membrane to continue cardiolipin synthesis. Fourth, magnesium-dependent phosphatidate cytidylyltransferase catalyzes the conversion of PA into CDP-diacylglycerol. Fifth, CDP-diacylglycerol--glycerol-3-phosphate 3-phosphatidyltransferase synthesizes phosphatidylglycerophosphate (PGP). Sixth, phosphatidylglycerophosphatase and protein-tyrosine phosphatase dephosphorylates PGP to form phosphatidylglycerol (PG). Last, cardiolipin synthase catalyzes the synthesis of cardiolipin by transferring a phosphatidyl group from a second CDP-diacylglycerol to PG. It requires a divalent metal cation cofactor.

## References
PMID 15057822, PMID 22673903, PMID 15489334, PMID 15632090